Cardiolipin Biosynthesis CL(8:0/8:0/18:2(9Z,11Z)/a-25:0) (PW351790)

Organism: Mus musculus
Category: Metabolic
Propagated by homology from PW290413

Description
Cardiolipin (CL) is an important component of the inner mitochondrial membrane where it constitutes about 20% of the total lipid composition. It is essential for the optimal function of numerous enzymes that are involved in mitochondrial energy metabolism (Wikipedia). Cardiolipin biosynthesis occurs mainly in the mitochondria, but there also exists an alternative synthesis route for CDP-diacylglycerol that takes place in the endoplasmic reticulum. This second route may supplement this pathway. All membrane-localized enzymes are coloured dark green in the image. First, dihydroxyacetone phosphate (or glycerone phosphate) from glycolysis is used by the cytosolic enzyme glycerol-3-phosphate dehydrogenase [NAD(+)] to synthesize sn-glycerol 3-phosphate. Second, the mitochondrial outer membrane enzyme glycerol-3-phosphate acyltransferase esterifies an acyl-group to the sn-1 position of sn-glycerol 3-phosphate to form 1-acyl-sn-glycerol 3-phosphate (lysophosphatidic acid or LPA). Third, the enzyme 1-acyl-sn-glycerol-3-phosphate acyltransferase converts LPA into phosphatidic acid (PA or 1,2-diacyl-sn-glycerol 3-phosphate) by esterifying an acyl-group to the sn-2 position of the glycerol backbone. PA is then transferred to the inner mitochondrial membrane to continue cardiolipin synthesis. Fourth, magnesium-dependent phosphatidate cytidylyltransferase catalyzes the conversion of PA into CDP-diacylglycerol. Fifth, CDP-diacylglycerol--glycerol-3-phosphate 3-phosphatidyltransferase synthesizes phosphatidylglycerophosphate (PGP). Sixth, phosphatidylglycerophosphatase and protein-tyrosine phosphatase dephosphorylates PGP to form phosphatidylglycerol (PG). Last, cardiolipin synthase catalyzes the synthesis of cardiolipin by transferring a phosphatidyl group from a second CDP-diacylglycerol to PG. It requires a divalent metal cation cofactor.

Reactions among these elements
1. Dihydroxyacetone phosphate + NADH => Glycerol 3-phosphate + NAD; catalyst: Glycerol-3-phosphate dehydrogenase [NAD(+)], cytoplasmic (Gpd1)
2. Octanoyl-CoA + Glycerol 3-phosphate => Coenzyme A + LysoPA(8:0/0:0); catalyst: Glycerol-3-phosphate acyltransferase (Gpam)
3. LysoPA(8:0/0:0) + Octanoyl-CoA => Coenzyme A + PA(8:0/8:0); catalyst: 1-Acyl-sn-glycerol-3-phosphate acyltransferase epsilon

Proteins
Glycerol-3-phosphate dehydrogenase [NAD(+)], cytoplasmic (Gpd1, P13707); Glycerol-3-phosphate dehydrogenase [NAD(+)], cytoplasmic (Gpd1, Q5DTS5); 1-Acyl-sn-glycerol-3-phosphate acyltransferase epsilon (Agpat5, Q9D1E8); 1-acyl-sn-glycerol-3-phosphate acyltransferase epsilon (Agpat5, Q8CGN6); Phosphatidate cytidylyltransferase 2 (Cds2, Q99L43); Phosphatidate cytidylyltransferase 2 (Cds2, Q6NSU1); CDP-diacylglycerol--glycerol-3-phosphate 3-phosphatidyltransferase, mitochondrial (Pgs1, Q8BHF7); CDP-diacylglycerol--glycerol-3-phosphate 3-phosphatidyltransferase, mitochondrial (Pgs1, Q8R4R7); Phosphatidylglycerophosphatase and protein-tyrosine phosphatase 1 (Ptpmt1, Q66GT5); Phosphatidylglycerophosphatase and protein-tyrosine phosphatase 1 (Ptpmt1, Q9D622); Glycerol-3-phosphate acyltransferase; Cardiolipin synthase

Genes in the diagram
Gpam, Crls1

Metabolites
CDP-DG(18:2(9Z,11Z)/a-25:0); Coenzyme A; Cytidine monophosphate; Cytidine triphosphate; Dihydroxyacetone phosphate; Glycerol 3-phosphate; Hydrogen Ion; LysoPA(8:0/0:0); NAD; NADH; Octanoyl-CoA; PA(8:0/8:0); PG(16:0/16:0); Phosphate; Pyrophosphate; Water